1D-myo-inositol hexakisphosphate biosynthesis III (Spirodela polyrrhiza) in an organism or community that the file does not name
Subsystem of Model Exported from COBRA Toolbox (duartetorreserick/Genome-scale_metabolic_reconstruction), a genome-scale metabolic model of an organism or community that the file does not name. It holds 4 reactions and 1 gene.
The model file names no subsystems; reactions are grouped by the subsystem or pathway that their identifiers have in BiGG, VMH, KEGG or MetaCyc, so a group may be only a fragment of its pathway.

1. ATP:myo-inositol 1-phosphotransferase (MYO-INOSITOL-1-KINASE-RXN), EC 2.7.1.64
   ATP + myo-inositol -> H+ + ADP + 1D-myo-inositol 3-monophosphate  (cytosol)
   Genes: G_PHVUL.008G261400
   Rhea 21805; KEGG R07279

2. RXN-7202
   ATP + 1D-myo-inositol 3-monophosphate -> H+ + ADP + D-myo-inositol (3,4)-bisphosphate  (cytosol)

3. RXN-7203
   ATP + D-myo-inositol (3,4)-bisphosphate -> H+ + ADP + D-myo-inositol (3,4,6)-trisphosphate  (cytosol)

4. RXN-7204
   ATP + D-myo-inositol (3,4,6)-trisphosphate -> H+ + ADP + D-myo-inositol (3,4,5,6)-tetrakisphosphate  (cytosol)